L-tyrosine degradation IV (to 4-methylphenol) in an organism or community that the file does not name
Subsystem of C_beijerinckii_13821 (DriesClose/Validation-PaRMMoSaHN), a genome-scale metabolic model of an organism or community that the file does not name. It holds 3 reactions and 5 genes.

reaction | equation | compartment | EC | gene rule | PMID
L-Tryptophan:2-oxoglutarate aminotransferase | 2-Oxoglutarate + L-Tryptophan <=> L-Glutamate + Indolepyruvate | cytosol | 2.6.1.1, 2.6.1.57, 2.6.1.27 | EGBHEG_00200 or EGBHEG_09735 or EGBHEG_10665 | -
5-Hydroxy-L-tryptophan:2-oxoglutarate aminotransferase | 2-Oxoglutarate + 5-Hydroxy-L-tryptophan <=> L-Glutamate + 5-Hydroxyindolepyruvate | cytosol | 2.6.1.1, 2.6.1.57, 2.6.1.27 | EGBHEG_00200 or EGBHEG_09735 or EGBHEG_10665 | -
4-hydroxyphenylacetate carboxy-lyase | H+ + 4-Hydroxyphenylacetate => CO2 + p-Cresol | cytosol | 4.1.1.83 | EGBHEG_23585 or EGBHEG_26235 | -